stellatic acid biosynthesis in Ectocarpus
Subsystem of phaeogem Ectocarpus sp3 FEMALE, a genome-scale metabolic model of Ectocarpus. It holds 3 reactions and 29 genes.

1. prenyltransferase
   prenyl diphosphate + 3-methylbut-3-en-1-yl diphosphate → geranyl diphosphate + diphosphate  (cytosol)
   Genes: (Ecto_sp3_F_contig9057_17230_1) or (Ecto_sp3_F_contig19240_5604_1) or (Ecto_sp3_F_contig18597_5348_1) or (Ecto_sp3_F_contig21272_6388_1) or (Ecto_sp3_F_contig8591_16773_1) or (Ecto_sp3_F_contig3594_10055_1) or (Ecto_sp3_F_contig24854_7494_1) or (Ecto_sp3_F_contig4856_12268_1) or (Ecto_sp3_F_contig8975_17139_1) or (Ecto_sp3_F_contig4138_11025_1) or (Ecto_sp3_F_contig6048_14020_1) or (Ecto_sp3_F_contig1572_3944_1) or (Ecto_sp3_F_contig2254_6809_1) or (Ecto_sp3_F_contig1511_3596_1) or (Ecto_sp3_F_contig1939_5675_1) or (Ecto_sp3_F_contig6815_14894_1) or (Ecto_sp3_F_contig8985_17151_1) or (Ecto_sp3_F_contig6048_14020_1 and Ecto_sp3_F_contig25865_7774_1) or (Ecto_sp3_F_contig15383_3752_1) or (Ecto_sp3_F_contig7441_15588_1) or (Ecto_sp3_F_contig10102_192_1) or (Ecto_sp3_F_contig3179_9233_1) or (Ecto_sp3_F_contig3203_9296_1) or (Ecto_sp3_F_contig907_17243_1) or (Ecto_sp3_F_contig4418_11493_1) or (Ecto_sp3_F_contig1572_3945_1) or (Ecto_sp3_F_contig25865_7774_1) or (Ecto_sp3_F_contig3594_10055_1 and Ecto_sp3_F_contig15383_3752_1) or (Ecto_sp3_F_contig19240_5604_1 and Ecto_sp3_F_contig4418_11493_1) or (Ecto_sp3_F_contig8985_17151_1 and Ecto_sp3_F_contig57097_13561_1) or (Ecto_sp3_F_contig6934_15026_1) or (Ecto_sp3_F_contig57097_13561_1) or (Ecto_sp3_F_contig3594_10055_1 and Ecto_sp3_F_contig15383_3752_1 and Ecto_sp3_F_contig15383_3753_1)

2. Geranyl-diphosphate:isopentenyl-diphosphate geranyltrans-transferase
   geranyl diphosphate + 3-methylbut-3-en-1-yl diphosphate → (2E,6E)-farnesyl diphosphate + diphosphate  (cytosol)
   Genes: (Ecto_sp3_F_contig19240_5604_1) or (Ecto_sp3_F_contig6815_14894_1) or (Ecto_sp3_F_contig1572_3944_1) or (Ecto_sp3_F_contig4856_12268_1) or (Ecto_sp3_F_contig4418_11493_1) or (Ecto_sp3_F_contig1572_3945_1) or (Ecto_sp3_F_contig2254_6809_1) or (Ecto_sp3_F_contig19240_5604_1 and Ecto_sp3_F_contig4418_11493_1)

3. farnesyltranstransferase
   (2E,6E)-farnesyl diphosphate + 3-methylbut-3-en-1-yl diphosphate → geranylgeranyl diphosphate + diphosphate  (cytosol)
   Genes: (Ecto_sp3_F_contig8975_17139_1) or (Ecto_sp3_F_contig1572_3944_1) or (Ecto_sp3_F_contig1511_3596_1) or (Ecto_sp3_F_contig8985_17151_1) or (Ecto_sp3_F_contig6815_14894_1) or (Ecto_sp3_F_contig2254_6809_1) or (Ecto_sp3_F_contig57097_13561_1) or (Ecto_sp3_F_contig8985_17151_1 and Ecto_sp3_F_contig57097_13561_1) or (Ecto_sp3_F_contig19240_5604_1) or (Ecto_sp3_F_contig1572_3945_1)

Genes: Ecto_sp3_F_contig8975_17139_1, Ecto_sp3_F_contig1572_3944_1, Ecto_sp3_F_contig1511_3596_1, Ecto_sp3_F_contig8985_17151_1, Ecto_sp3_F_contig6815_14894_1, Ecto_sp3_F_contig2254_6809_1, Ecto_sp3_F_contig57097_13561_1, Ecto_sp3_F_contig19240_5604_1, Ecto_sp3_F_contig1572_3945_1, Ecto_sp3_F_contig4856_12268_1, Ecto_sp3_F_contig4418_11493_1, Ecto_sp3_F_contig9057_17230_1, Ecto_sp3_F_contig18597_5348_1, Ecto_sp3_F_contig21272_6388_1, Ecto_sp3_F_contig8591_16773_1, Ecto_sp3_F_contig3594_10055_1, Ecto_sp3_F_contig24854_7494_1, Ecto_sp3_F_contig4138_11025_1, Ecto_sp3_F_contig6048_14020_1, Ecto_sp3_F_contig1939_5675_1, Ecto_sp3_F_contig25865_7774_1, Ecto_sp3_F_contig15383_3752_1, Ecto_sp3_F_contig7441_15588_1, Ecto_sp3_F_contig10102_192_1, Ecto_sp3_F_contig3179_9233_1, Ecto_sp3_F_contig3203_9296_1, Ecto_sp3_F_contig907_17243_1, Ecto_sp3_F_contig6934_15026_1, Ecto_sp3_F_contig15383_3753_1